Path2Models BMID000000142641: Benzoate degradation
Organism: Bifidobacterium longum subsp. infantis (strain ATCC 15697 / DSM 20088 / JCM 1222 / NCTC 11817 / S12)
1 reaction and 1 gene.
The model assigns no subsystems; reactions are grouped by the KEGG pathway of their KEGG reaction, so a group may be only a fragment of its pathway. Arrows are two-way because the pipeline did not curate directions.

- H(+) + NADH(2-) + acetyl-CoA(4-) <=> CoA + acetaldehyde + NAD(+) in the intracellular. acetaldehyde:NAD+ oxidoreductase (CoA-acetylating) (EC 1.2.1.10), encoded by BLIJ_2313.